# Cysteine and methionine metabolism - Paenibacillus sp. FSL R7-0273
KEGG pathway paea00270
Organism: Paenibacillus sp. FSL R7-0273 (Prokaryotes > Bacteria > Bacilli > Paenibacillus)
Derived from the reference map by orthology, which does not show that the pathway is active here.
Class: Metabolism > Amino acid metabolism

Cysteine and methionine are sulfur-containing amino acids. Cysteine is synthesized from serine through different pathways in different organism groups. In bacteria and plants, cysteine is converted from serine (via acetylserine) by transfer of hydrogen sulfide. In animals, methionine-derived homocysteine is used as sulfur source and its condensation product with serine (cystathionine) is converted to cysteine. Cysteine is metabolized to pyruvate in multiple routes. Methionine is an essential amino acid, which animals cannot synthesize. In bacteria and plants, methionine is synthesized from aspartate. S-Adenosylmethionine (SAM), synthesized from methionine and ATP, is a methyl group donor in many important transfer reactions including DNA methylation for regulation of gene expression. SAM may also be used to regenerate methionine in the methionine salvage pathway.

Methionine biosynthesis, aspartate => homoserine => methionine (module M00017, complete in this genome)
Step 1: L-Aspartate => 4-Phospho-L-aspartate. ATP + L-Aspartate <=> ADP + 4-Phospho-L-aspartate (R00480, EC 2.7.2.4). Catalysed by aspartate kinase: R70723_19325, R70723_22330.
Step 2: 4-Phospho-L-aspartate => L-Aspartate 4-semialdehyde. L-Aspartate 4-semialdehyde + Orthophosphate + NADP+ <=> 4-Phospho-L-aspartate + NADPH + H+ (R02291, EC 1.2.1.11). Catalysed by aspartate-semialdehyde dehydrogenase: R70723_14020.
Step 3: L-Aspartate 4-semialdehyde <=> L-Homoserine. L-Homoserine + NAD+ <=> L-Aspartate 4-semialdehyde + NADH + H+ (R01773, EC 1.1.1.3). Catalysed by homoserine dehydrogenase: R70723_25865. Alternatively: L-Homoserine + NADP+ <=> L-Aspartate 4-semialdehyde + NADPH + H+ (R01775, EC 1.1.1.3). Catalysed by homoserine dehydrogenase: R70723_25865.
Step 4: L-Homoserine <=> O-Succinyl-L-homoserine. Succinyl-CoA + L-Homoserine <=> CoA + O-Succinyl-L-homoserine (R01777, EC 2.3.1.46). Catalysed by homoserine O-succinyltransferase/O-acetyltransferase: R70723_09490.
Step 5: O-Succinyl-L-homoserine => L-Cystathionine. O-Succinyl-L-homoserine + L-Cysteine <=> L-Cystathionine + Succinate (R03260, EC 2.5.1.48). Catalysed by cystathionine gamma-synthase: R70723_09495.
Step 6: From the product of step 3: L-Homoserine => O-Phospho-L-homoserine. ATP + L-Homoserine <=> ADP + O-Phospho-L-homoserine (R01771, EC 2.7.1.39). Catalysed by homoserine kinase: R70723_25860.
Step 7: O-Phospho-L-homoserine => L-Cystathionine. Reaction R13363. No gene is listed for this step.
Step 8: L-Cystathionine => L-Homocysteine. L-Cystathionine + H2O <=> L-Homocysteine + Ammonia + Pyruvate (R01286, EC 4.4.1.13). Catalysed by cysteine-S-conjugate beta-lyase: R70723_11095, R70723_11840.
Step 9: L-Homocysteine => L-Methionine. 5-Methyltetrahydrofolate + L-Homocysteine <=> Tetrahydrofolate + L-Methionine (R00946, EC 2.1.1.13). Catalysed by 5-methyltetrahydrofolate--homocysteine methyltransferase: R70723_18215; methionine synthase / methylenetetrahydrofolate reductase (NADH): R70723_13615. Alternatively: 5-Methyltetrahydropteroyltri-L-glutamate + L-Homocysteine <=> Tetrahydropteroyltri-L-glutamate + L-Methionine (R04405, EC 2.1.1.14). Catalysed by 5-methyltetrahydropteroyltriglutamate--homocysteine methyltransferase: R70723_22630.

Cysteine biosynthesis, serine => cysteine (module M00021, complete in this genome)
Step 1: L-Serine <=> O-Acetyl-L-serine. L-Serine + Acetyl-CoA <=> O-Acetyl-L-serine + CoA (R00586, EC 2.3.1.30). Catalysed by serine O-acetyltransferase: R70723_29740.
Step 2: O-Acetyl-L-serine + Hydrogen sulfide => L-Cysteine. O-Acetyl-L-serine + Hydrogen sulfide <=> L-Cysteine + Acetate (R00897, EC 2.5.1.47). Catalysed by cysteine synthase: R70723_00330, R70723_13015.

Methionine degradation (module M00035, partly present)
Step 1: L-Methionine => S-Adenosyl-L-methionine. Orthophosphate + Diphosphate + S-Adenosyl-L-methionine <=> ATP + L-Methionine + H2O (R00177, EC 2.5.1.6). Catalysed by S-adenosylmethionine synthetase: R70723_30455.
Step 2: S-Adenosyl-L-methionine => S-Adenosyl-L-homocysteine. Reaction R04858. No gene is listed for this step.
Step 3: S-Adenosyl-L-homocysteine => L-Homocysteine. S-Adenosyl-L-homocysteine + H2O <=> Adenosine + L-Homocysteine (R00192, EC 3.13.2.1). Catalysed by adenosylhomocysteinase: R70723_24620.
Step 4: L-Serine + L-Homocysteine => L-Cystathionine. Reaction R01290. No gene is listed for this step.

Further reactions
* 5'-Methylthioadenosine => 5-Methylthio-D-ribose. 5'-Methylthioadenosine + H2O <=> Adenine + 5-Methylthio-D-ribose (R01401, EC 3.2.2.9). Catalysed by adenosylhomocysteine nucleosidase: R70723_13440.
* 5'-Methylthioadenosine => S-Methyl-5-thio-D-ribose 1-phosphate. 5'-Methylthioadenosine + Orthophosphate <=> Adenine + S-Methyl-5-thio-D-ribose 1-phosphate (R01402, EC 2.4.2.28). Catalysed by purine-nucleoside/S-methyl-5'-thioadenosine phosphorylase / adenosine deaminase: R70723_24510.
* 4-Methylthio-2-oxobutanoic acid <=> L-Methionine. L-Glutamine + 4-Methylthio-2-oxobutanoic acid <=> 2-Oxoglutaramate + L-Methionine (R12507, EC 2.6.1.117). Catalysed by L-glutamine---4-(methylsulfanyl)-2-oxobutanoate aminotransferase: R70723_02500.
* S-Adenosyl-L-homocysteine => S-Ribosyl-L-homocysteine. S-Adenosyl-L-homocysteine + H2O <=> S-Ribosyl-L-homocysteine + Adenine (R00194, EC 3.2.2.9). Catalysed by adenosylhomocysteine nucleosidase: R70723_13440.
* Methanethiol => L-Methionine. O-Acetyl-L-homoserine + Methanethiol <=> L-Methionine + Acetate (R00651, EC 2.5.1.49). Catalysed by O-acetylhomoserine (thiol)-lyase: R70723_28740.
* 5'-Methylthioadenosine => 5'-S-Methyl-5'-thioinosine. 5'-Methylthioadenosine + H2O <=> 5'-S-Methyl-5'-thioinosine + Ammonia (R09660, EC 3.5.4.31). Catalysed by 5-methylthioadenosine/S-adenosylhomocysteine deaminase: R70723_21150, R70723_26890.
* S-Inosyl-L-homocysteine => S-Adenosyl-L-homocysteine. S-Adenosyl-L-homocysteine + H2O <=> S-Inosyl-L-homocysteine + Ammonia (R00193, EC 3.5.4.28). Catalysed by 5-methylthioadenosine/S-adenosylhomocysteine deaminase: R70723_21150, R70723_26890.
* L-Homoserine => O-Acetyl-L-homoserine. Acetyl-CoA + L-Homoserine <=> CoA + O-Acetyl-L-homoserine (R01776, EC 2.3.1.31). Catalysed by homoserine O-succinyltransferase/O-acetyltransferase: R70723_09490.
* O-Acetyl-L-homoserine => L-Homocysteine. O-Acetyl-L-homoserine + Hydrogen sulfide <=> L-Homocysteine + Acetate (R01287, EC 2.5.1.49). Catalysed by O-acetylhomoserine (thiol)-lyase: R70723_28740.
* O-Acetyl-L-homoserine => L-Homocysteine. O-Acetyl-L-homoserine + Thiosulfate + Thioredoxin + H+ <=> L-Homocysteine + Sulfite + Thioredoxin disulfide + Acetate (R02026). Catalysed by cystathionine gamma-synthase: R70723_09495; O-acetylhomoserine (thiol)-lyase: R70723_28740.
* O-Acetyl-L-homoserine => L-Cystathionine. O-Acetyl-L-homoserine + L-Cysteine <=> L-Cystathionine + Acetate (R03217, EC 2.5.1.48). Catalysed by cystathionine gamma-synthase: R70723_09495.
* O-Succinyl-L-homoserine => 2-Oxobutanoate. O-Succinyl-L-homoserine + H2O <=> 2-Oxobutanoate + Succinate + Ammonia (R00999, EC 2.5.1.48). Catalysed by cystathionine gamma-synthase: R70723_09495.
* 2-Oxobutanoate <=> (S)-2-Aminobutanoate. (S)-2-Aminobutanoate + 2-Oxoglutarate <=> 2-Oxobutanoate + L-Glutamate (R10991, EC 2.6.1.42). Catalysed by branched-chain amino acid aminotransferase: R70723_25850.
* 2-Oxobutanoate <=> (S)-2-Aminobutanoate. L-Alanine + 2-Oxobutanoate <=> Pyruvate + (S)-2-Aminobutanoate (R10992, EC 2.6.1.44). Catalysed by alanine-glyoxylate transaminase / (R)-3-amino-2-methylpropionate-pyruvate transaminase: R70723_02230.
* O-Succinyl-L-homoserine => L-Homocysteine. O-Succinyl-L-homoserine + Hydrogen sulfide <=> L-Homocysteine + Succinate (R01288, EC 2.5.1.48). Catalysed by cystathionine gamma-synthase: R70723_09495.
* L-Cysteine <=> Pyruvate. L-Cysteine + H2O <=> Hydrogen sulfide + Pyruvate + Ammonia (R00782, EC 4.4.1.13). Catalysed by cysteine-S-conjugate beta-lyase: R70723_11095, R70723_11840.
* Mercaptopyruvate => 3-Mercaptolactate. 3-Mercaptolactate + NAD+ <=> Mercaptopyruvate + NADH + H+ (R03104, EC 1.1.1.27). Catalysed by L-lactate dehydrogenase: ldh (R70723_01895), R70723_17755.
* Mercaptopyruvate => Pyruvate. Mercaptopyruvate + Thioredoxin <=> Hydrogen sulfide + Pyruvate + Thioredoxin disulfide (R03105, EC 2.8.1.2). Catalysed by thiosulfate/3-mercaptopyruvate sulfurtransferase: R70723_14625.
* L-Cystine => Thiocysteine. L-Cystine + H2O <=> Pyruvate + Ammonia + Thiocysteine (R02408, EC 4.4.1.13). Catalysed by cysteine-S-conjugate beta-lyase: R70723_11095, R70723_11840.
* L-Serine => Dehydroalanine. L-Serine <=> Dehydroalanine + H2O (R00590, EC 4.3.1.17). Catalysed by L-serine dehydratase: R70723_01980, R70723_01985.
* O-Phospho-L-serine <=> 3-Phosphonooxypyruvate. O-Phospho-L-serine + 2-Oxoglutarate <=> 3-Phosphonooxypyruvate + L-Glutamate (R04173, EC 2.6.1.52). Catalysed by phosphoserine aminotransferase: R70723_09605.
* 3-Phosphonooxypyruvate <=> 3-Phospho-D-glycerate. 3-Phospho-D-glycerate + NAD+ <=> 3-Phosphonooxypyruvate + NADH + H+ (R01513, EC 1.1.1.95). Catalysed by D-3-phosphoglycerate dehydrogenase / 2-oxoglutarate reductase: R70723_21530.
* O-Phospho-L-serine => L-Cysteine. O-Phospho-L-serine + Hydrogen sulfide <=> L-Cysteine + Orthophosphate (R07274, EC 2.5.1.47). Catalysed by cysteine synthase: R70723_00330, R70723_13015.
* L-Methionine S-oxide => L-Methionine. L-Methionine + Thioredoxin disulfide + H2O <=> L-Methionine S-oxide + Thioredoxin (R02025, EC 1.8.4.14). Catalysed by L-methionine (R)-S-oxide reductase: R70723_02620.
* (2R)-3-Sulfolactate <=> 3-Sulfopyruvate. (2R)-3-Sulfolactate + NAD+ <=> 3-Sulfopyruvate + NADH + H+ (R07136, EC 1.1.1.37). Catalysed by malate dehydrogenase: R70723_10595.

Compounds on the reference map, across all species
S-Adenosyl-L-methionine; S-Adenosyl-L-homocysteine; Pyruvate; L-Alanine; L-Aspartate; Glutathione; Sulfate; L-Serine; L-Methionine; Sulfite; L-Cysteine; 2-Oxobutanoate; L-Homocysteine; 5'-Methylthioadenosine; 3-Phospho-D-glycerate; L-Homoserine; Hydrogen sulfide; Methanethiol; L-Aspartate 4-semialdehyde; L-Cystine; L-Cysteate; 3-Sulfino-L-alanine; D-Cysteine; Mercaptopyruvate; O-Acetyl-L-serine; O-Phospho-L-serine; O-Acetyl-L-homoserine; O-Succinyl-L-homoserine; S-Adenosylmethioninamine; 4-Methylthio-2-oxobutanoic acid; 1-Aminocyclopropane-1-carboxylate; L-Homocystine; Thiocysteine; Dehydroalanine; L-Cystathionine; (S)-2-Aminobutanoate; L-Methionine S-oxide; 4-Phospho-L-aspartate; 5-Methylthio-D-ribose; N-Formylmethionine; 3-Phosphonooxypyruvate; S-Inosyl-L-homocysteine; S-Ribosyl-L-homocysteine; S-Methyl-5-thio-D-ribose 1-phosphate; S-Methyl-5-thio-D-ribulose 1-phosphate; Nicotianamine; Aminoacyl-L-methionine; S-Glutathionyl-L-cysteine; 3-Sulfinylpyruvate; 3-Sulfopyruvate; 3-Mercaptolactate; S-Sulfo-L-cysteine; Ethylene; 3-(Methylthio)propanoate; Sulfur dioxide; 1-Deoxy-D-xylulose 5-phosphate; HSO3-; (S)-3-Sulfolactate; (2R)-3-Sulfolactate; 1,2-Dihydroxy-5-(methylthio)pent-1-en-3-one; 2,3-Diketo-5-methylthiopentyl-1-phosphate; 2-Hydroxy-3-keto-5-methylthiopentenyl-1-phosphate; N-Acyl-L-homoserine lactone; 5'-S-Methyl-5'-thioinosine; gamma-L-Glutamyl-L-2-aminobutyrate; Ophthalmate; S-Methyl-1-thio-D-xylulose 5-phosphate

Modules complete in this genome
* Cysteine biosynthesis, serine => cysteine (M00021)
* Methionine biosynthesis, aspartate => homoserine => methionine (M00017)

Related pathways
* Glycolysis / Gluconeogenesis; Alanine, aspartate and glutamate metabolism; Glycine, serine and threonine metabolism; Valine, leucine and isoleucine biosynthesis; Taurine and hypotaurine metabolism; Glutathione metabolism; Pyruvate metabolism; Propanoate metabolism; Pantothenate and CoA biosynthesis; Terpenoid backbone biosynthesis; Sulfur metabolism
